panLactobacillus_iners (korem-lab/pymgpipe): Transport, extracellular
Organism: an organism or community that the file does not name
145 reactions.

- 2-Demethylmenaquinone 8 [extracellular space] + ATP [cytosol] + Water [cytosol] → 2-Demethylmenaquinone 8 [cytosol] + ADP [cytosol] + proton [cytosol] + hydrogenphosphate [cytosol]. 2-Demethylmenaquinone 8 uptake via ABC transporter, no gene assigned.
- 3-methyl-2-oxopentanoate [extracellular space] + proton [extracellular space] ⇌ 3-methyl-2-oxopentanoate [cytosol] + proton [cytosol]. 3-Methyl-2-oxopentanoate transport via proton symport reversible, no gene assigned.
- 4-hydroxybenzoate [extracellular space] + proton [extracellular space] ⇌ 4-hydroxybenzoate [cytosol] + proton [cytosol]. 4-Hydroxybenzoate transport via proton symport, no gene assigned.
- 5-Fluorouracil [extracellular space] ⇌ 5-Fluorouracil [cytosol]. 5-Fluorouracil transport via Faciliated Diffusion, no gene assigned.
- N-acetyl-D-galactosamine [extracellular space] + proton [extracellular space] ⇌ N-acetyl-D-galactosamine [cytosol] + proton [cytosol]. N-acetylgalactosamine reversible transport via proton symport, no gene assigned.
- N-acetyl-D-glucosamine [extracellular space] + proton [extracellular space] → N-acetyl-D-glucosamine [cytosol] + proton [cytosol]. N-acetylglucosamine transport via proton symport irreversible, no gene assigned.
- N-acetyl-D-glucosamine [extracellular space] + Phosphoenolpyruvate [cytosol] → N-acetyl-D-glucosamine 6-phosphate(2-) [cytosol] + Pyruvate [cytosol]. N-Acetyl-D-glucosamine transport via PEP:Pyr PTS, no gene assigned.
- N-acetylneuraminate [extracellular space] + ATP [cytosol] + Water [cytosol] → N-acetylneuraminate [cytosol] + ADP [cytosol] + proton [cytosol] + hydrogenphosphate [cytosol]. N-acetylneuraminic acid uptake via ABC transporter, no gene assigned.
- L-alanyl-L-aspartate [extracellular space] + ATP [cytosol] + Water [cytosol] → ADP [cytosol] + L-alanyl-L-aspartate [cytosol] + proton [cytosol] + hydrogenphosphate [cytosol]. L-alanyl-L-aspartate transport via ABC system, no gene assigned.
- L-alanyl-L-glutamine [extracellular space] + ATP [cytosol] + Water [cytosol] → ADP [cytosol] + L-alanyl-L-glutamine [cytosol] + proton [cytosol] + hydrogenphosphate [cytosol]. L-alanyl-L-glutamine transport via ABC system, no gene assigned.
- L-alanyl-L-glutamate [extracellular space] + ATP [cytosol] + Water [cytosol] → ADP [cytosol] + L-alanyl-L-glutamate [cytosol] + proton [cytosol] + hydrogenphosphate [cytosol]. L-alanyl-L-glutamate transport via ABC system, no gene assigned.
- L-alanylglycine [extracellular space] + ATP [cytosol] + Water [cytosol] → ADP [cytosol] + L-alanylglycine [cytosol] + proton [cytosol] + hydrogenphosphate [cytosol]. L-alanylglycine transport via ABC system, no gene assigned.
- L-alanyl-L-histidine [extracellular space] + ATP [cytosol] + Water [cytosol] → ADP [cytosol] + L-alanyl-L-histidine [cytosol] + proton [cytosol] + hydrogenphosphate [cytosol]. L-alanyl-L-histidine transport via ABC system, no gene assigned.
- L-alanyl-L-leucine [extracellular space] + ATP [cytosol] + Water [cytosol] → ADP [cytosol] + L-alanyl-L-leucine [cytosol] + proton [cytosol] + hydrogenphosphate [cytosol]. L-alanyl-L-leucine transport via ABC system, no gene assigned.
- L-alanine [extracellular space] ⇌ L-alanine [cytosol]. Transport of Alanine via Pat4, no gene assigned.
- L-alanyl-L-threonine [extracellular space] + ATP [cytosol] + Water [cytosol] → ADP [cytosol] + L-alanyl-L-threonine [cytosol] + proton [cytosol] + hydrogenphosphate [cytosol]. L-alanyl-L-threonine transport via ABC system, no gene assigned.
- L-alanine [extracellular space] + proton [extracellular space] → L-alanine [cytosol] + proton [cytosol]. L-alanine transport in via proton symport, no gene assigned.
- Allantoin [extracellular space] + proton [extracellular space] ⇌ Allantoin [cytosol] + proton [cytosol]. Allatoin transport in via proton symport, no gene assigned.
- Arbutin [extracellular space] + Phosphoenolpyruvate [cytosol] → Arbutin 6-phosphate [cytosol] + Pyruvate [cytosol]. arbutin transport via PEP:Pyr PTS, no gene assigned.
- L-arabinose [extracellular space] + ATP [cytosol] + Water [cytosol] → ADP [cytosol] + L-arabinose [cytosol] + proton [cytosol] + hydrogenphosphate [cytosol]. L-arabinose transport via ABC system (EC 3.6.3.17), no gene assigned.
- L-arginine [extracellular space] + ATP [cytosol] + Water [cytosol] → ADP [cytosol] + L-arginine [cytosol] + proton [cytosol] + hydrogenphosphate [cytosol]. L-arginine transport via ABC system (EC 3.6.3.21), no gene assigned.
- L-arginine [extracellular space] + proton [extracellular space] → L-arginine [cytosol] + proton [cytosol]. L arginine transport in via proton symport, no gene assigned.
- L-aspartate [extracellular space] + proton [extracellular space] ⇌ L-aspartate [cytosol] + proton [cytosol]. L-aspartate reversible transport via proton symport, no gene assigned.
- calcium(2+) [extracellular space] + proton [cytosol] → calcium(2+) [cytosol] + proton [extracellular space]. Calcium transport via proton antiport, irreversible, no gene assigned.
- Cadmium [cytosol] + proton [extracellular space] + potassium [extracellular space] ⇌ Cadmium [extracellular space] + proton [cytosol] + potassium [cytosol]. cadmium transport out via antiport, reversible, no gene assigned.
- potassium [extracellular space] ⇌ potassium [cytosol]. potassium transport via uniport reversible (facilitated diffusion), no gene assigned.
- proton [extracellular space] + potassium [extracellular space] + Zinc [cytosol] ⇌ proton [cytosol] + potassium [cytosol] + Zinc [extracellular space]. Zinc transport out via antiport, no gene assigned.
- ATP [cytosol] + Water [cytosol] + Zinc [extracellular space] → ADP [cytosol] + proton [cytosol] + hydrogenphosphate [cytosol] + Zinc [cytosol]. zinc transport via ABC system (EC 3.6.3.5), no gene assigned.
- ATP [cytosol] + L-cysteinylglycine [extracellular space] + Water [cytosol] → ADP [cytosol] + L-cysteinylglycine [cytosol] + proton [cytosol] + hydrogenphosphate [cytosol]. L-cysteinylglycine transport via ABC system, no gene assigned.
- Carbon dioxide [extracellular space] ⇌ Carbon dioxide [cytosol]. CO2 Transporter via Diffusion, no gene assigned.
- cytosine [extracellular space] + proton [extracellular space] → cytosine [cytosol] + proton [cytosol]. cytosine transport in via proton symport, no gene assigned.
- D-alanine [extracellular space] + proton [extracellular space] ⇌ D-alanine [cytosol] + proton [cytosol]. D-Alanine Transport via Proton Symport, no gene assigned.
- meso-2,6-Diaminoheptanedioate [extracellular space] + ATP [cytosol] + Water [cytosol] → meso-2,6-Diaminoheptanedioate [cytosol] + ADP [cytosol] + proton [cytosol] + hydrogenphosphate [cytosol]. M-diaminopimelic acid ABC transport, no gene assigned.
- ATP [cytosol] + Dextrin [extracellular space] + Water [cytosol] → ADP [cytosol] + Dextrin [cytosol] + proton [cytosol] + hydrogenphosphate [cytosol]. Dextrin uptake via ABC transporter, no gene assigned.
- ATP [cytosol] + Gemcitabine [extracellular space] + Water [cytosol] → ADP [cytosol] + Gemcitabine [cytosol] + proton [cytosol] + hydrogenphosphate [cytosol]. Gemcitabine (2,2-difluorodeoxycytidine) Purine nucleoside ABC transporter, no gene assigned.
- 2,2-Difluorodeoxyuridine [cytosol] → 2,2-Difluorodeoxyuridine [extracellular space]. 2,2-Difluorodeoxyuridine export, no gene assigned.
- proton [extracellular space] + D-serine [extracellular space] ⇌ proton [cytosol] + D-serine [cytosol]. d_Serine transport via proton symport, no gene assigned.
- 5-Fluorocytosine [extracellular space] ⇌ 5-Fluorocytosine [cytosol]. 5-fluorocytosine transport via Faciliated Diffusion, no gene assigned.
- ATP [cytosol] + Fe3+ [extracellular space] + Water [cytosol] → ADP [cytosol] + Fe3+ [cytosol] + proton [cytosol] + hydrogenphosphate [cytosol]. iron (III) transport via ABC system (EC 3.6.3.30), no gene assigned.
- Formate [extracellular space] ⇌ Formate [cytosol]. formate transport via diffusion, no gene assigned.
- D-Fructose [extracellular space] + Phosphoenolpyruvate [cytosol] → D-Fructose 1-phosphate [cytosol] + Pyruvate [cytosol]. D-fructose transport via PEP:Pyr PTS, no gene assigned.
- galactitol [extracellular space] + Phosphoenolpyruvate [cytosol] → Galactitol 1-phosphate [cytosol] + Pyruvate [cytosol]. Galactitol transport via PEP:Pyr PTS, no gene assigned.
- ATP [cytosol] + D-Galactose [extracellular space] + Water [cytosol] → ADP [cytosol] + D-Galactose [cytosol] + proton [cytosol] + hydrogenphosphate [cytosol]. D-galactose transport via ABC system (EC 3.6.3.17), no gene assigned.
- D-Glucosamine [extracellular space] + Phosphoenolpyruvate [cytosol] → D-Glucosamine 6-phosphate [cytosol] + Pyruvate [cytosol]. D-glucosamine transport via PEP:Pyr PTS, no gene assigned.
- glycolaldehyde [extracellular space] ⇌ glycolaldehyde [cytosol]. Glycoaldehydye reversible transport, no gene assigned.
- ATP [cytosol] + D-glucose [extracellular space] + Water [cytosol] → ADP [cytosol] + D-glucose [cytosol] + proton [cytosol] + hydrogenphosphate [cytosol]. D-glucose transport via ABC system (EC 3.6.3.17), no gene assigned.
- D-glucose [extracellular space] + Phosphoenolpyruvate [cytosol] → D-Glucose 6-phosphate [cytosol] + Pyruvate [cytosol]. D-glucose transport via PEP:Pyr PTS, no gene assigned.
- ATP [cytosol] + L-glutamine [extracellular space] + Water [cytosol] → ADP [cytosol] + L-glutamine [cytosol] + proton [cytosol] + hydrogenphosphate [cytosol]. L-glutamine transport via ABC system (EC 3.6.3.21), no gene assigned.
- ATP [cytosol] + Glycyl-L-asparagine [extracellular space] + Water [cytosol] → ADP [cytosol] + Glycyl-L-asparagine [cytosol] + proton [cytosol] + hydrogenphosphate [cytosol]. Glycyl-L-asparagine transport via ABC system, no gene assigned.
- ATP [cytosol] + Glycyl-L-aspartate [extracellular space] + Water [cytosol] → ADP [cytosol] + Glycyl-L-aspartate [cytosol] + proton [cytosol] + hydrogenphosphate [cytosol]. Glycyl-L-aspartate transport via ABC system, no gene assigned.
- ATP [cytosol] + glycine betaine [extracellular space] + Water [cytosol] → ADP [cytosol] + glycine betaine [cytosol] + proton [cytosol] + hydrogenphosphate [cytosol]. Glycine betaine transport via ABC system, no gene assigned.
- ATP [cytosol] + Glycerol 3-phosphate [extracellular space] + Water [cytosol] → ADP [cytosol] + Glycerol 3-phosphate [cytosol] + proton [cytosol] + hydrogenphosphate [cytosol]. sn-Glycerol 3-phosphate transport via ABC system (EC 3.6.3.20), no gene assigned.
- ATP [cytosol] + Gly-Cys [extracellular space] + Water [cytosol] → ADP [cytosol] + Gly-Cys [cytosol] + proton [cytosol] + hydrogenphosphate [cytosol]. Gly-Cys ABC transporter, no gene assigned.
- Glycerol [cytosol] ⇌ Glycerol [extracellular space]. Glycerol Transport via Channel, no gene assigned.
- ATP [cytosol] + Glycyl-L-glutamine [extracellular space] + Water [cytosol] → ADP [cytosol] + Glycyl-L-glutamine [cytosol] + proton [cytosol] + hydrogenphosphate [cytosol]. Glycyl-L-glutamine transport via ABC system, no gene assigned.
- ATP [cytosol] + Glycyl-L-glutamate [extracellular space] + Water [cytosol] → ADP [cytosol] + Glycyl-L-glutamate [cytosol] + proton [cytosol] + hydrogenphosphate [cytosol]. Glycyl-L-glutamate transport via ABC system, no gene assigned.
- Glycylleucine [extracellular space] + proton [extracellular space] → Glycylleucine [cytosol] + proton [cytosol]. Transport of Glycylleucine by the Apical Pept1 Amino Acid Transporters, no gene assigned.
- ATP [cytosol] + Glycyl-L-methionine [extracellular space] + Water [cytosol] → ADP [cytosol] + Glycyl-L-methionine [cytosol] + proton [cytosol] + hydrogenphosphate [cytosol]. Glycyl-L-methionine transport via ABC system, no gene assigned.
- ATP [cytosol] + Glycylphenylalanine [extracellular space] + Water [cytosol] → ADP [cytosol] + Glycylphenylalanine [cytosol] + proton [cytosol] + hydrogenphosphate [cytosol]. Glycyl-L-phenylalanine transport via ABC system, no gene assigned.
- ATP [cytosol] + Glycylproline [extracellular space] + Water [cytosol] → ADP [cytosol] + Glycylproline [cytosol] + proton [cytosol] + hydrogenphosphate [cytosol]. Glycyl-L-proline transport via ABC system, no gene assigned.
- ATP [cytosol] + Glycyl-L-tyrosine [extracellular space] + Water [cytosol] → ADP [cytosol] + Glycyl-L-tyrosine [cytosol] + proton [cytosol] + hydrogenphosphate [cytosol]. Glycyl-L-tyrosine transport via ABC system, no gene assigned.
- Glycine [extracellular space] + proton [extracellular space] ⇌ Glycine [cytosol] + proton [cytosol]. Glycine Reversible Transport via Proton Symport, no gene assigned.
- Guanine [extracellular space] + proton [extracellular space] → Guanine [cytosol] + proton [cytosol]. guanine transport in via proton symport, no gene assigned.
- Water [extracellular space] ⇌ Water [cytosol]. H2O Transport via Diffusion, no gene assigned.
- ATP [cytosol] + Water [cytosol] + Protoheme [extracellular space] → ADP [cytosol] + proton [cytosol] + Protoheme [cytosol] + hydrogenphosphate [cytosol]. Heme transport via ABC system (EC 3.6.3.41), no gene assigned.
- 4-Amino-5-hydroxymethyl-2-methylpyrimidine [extracellular space] + ATP [cytosol] + Water [cytosol] → 4-Amino-5-hydroxymethyl-2-methylpyrimidine [cytosol] + ADP [cytosol] + proton [cytosol] + hydrogenphosphate [cytosol]. Hydroxymethylpyrimidine transport via ABC, no gene assigned.
- Hypoxanthine [extracellular space] ⇌ Hypoxanthine [cytosol]. Hypoxanthine Transport, no gene assigned.
- Hypoxanthine [extracellular space] → Hypoxanthine [cytosol]. Hypoxanthine transport irreversible, no gene assigned.
- proton [extracellular space] + L-isoleucine [extracellular space] ⇌ proton [cytosol] + L-isoleucine [cytosol]. L-isoleucine reversible transport via proton symport, no gene assigned.
- L-isoleucine [extracellular space] + Sodium [extracellular space] → L-isoleucine [cytosol] + Sodium [cytosol]. Transport of L-Isoleucine  via Sodium Symport, no gene assigned.
- Lactose [extracellular space] + Phosphoenolpyruvate [cytosol] → Lactose 6-phosphate [cytosol] + Pyruvate [cytosol]. Lactose transport via PEP:Pyr PTS, no gene assigned.
- ATP [cytosol] + Water [cytosol] + Lactose [extracellular space] → ADP [cytosol] + proton [cytosol] + Lactose [cytosol] + hydrogenphosphate [cytosol]. lactose transport via ABC system (import), no gene assigned.
- proton [extracellular space] + L-leucine [extracellular space] ⇌ proton [cytosol] + L-leucine [cytosol]. L-leucine reversible transport via proton symport, no gene assigned.
- L-leucine [extracellular space] + Sodium [extracellular space] → L-leucine [cytosol] + Sodium [cytosol]. Transport of L-Leucine via Sodium Symport, no gene assigned.
- ATP [cytosol] + Water [cytosol] + L-lysine [extracellular space] → ADP [cytosol] + proton [cytosol] + L-lysine [cytosol] + hydrogenphosphate [cytosol]. L-lysine transport via ABC system (EC 3.6.3.21), no gene assigned.
- proton [extracellular space] + L-lysine [extracellular space] ⇌ proton [cytosol] + L-lysine [cytosol]. L-lysine reversible transport via proton symport, no gene assigned.
- proton [extracellular space] + L-lactate [extracellular space] ⇌ proton [cytosol] + L-lactate [cytosol]. L-Lactate Reversible Transport via Proton Symport, no gene assigned.
- ATP [cytosol] + Water [cytosol] + Maltohexaose [extracellular space] → ADP [cytosol] + proton [cytosol] + Maltohexaose [cytosol] + hydrogenphosphate [cytosol]. maltohexaose transport via ABC system, no gene assigned.
- ATP [cytosol] + Water [cytosol] + maltotriose [extracellular space] → ADP [cytosol] + proton [cytosol] + maltotriose [cytosol] + hydrogenphosphate [cytosol]. Maltotriose transport via ABC system (EC 3.6.3), no gene assigned.
- ATP [cytosol] + Water [cytosol] + Maltose [extracellular space] → ADP [cytosol] + proton [cytosol] + Maltose [cytosol] + hydrogenphosphate [cytosol]. maltose transport via ABC system (EC 3.6.3.19), no gene assigned.
- Maltose [extracellular space] + Phosphoenolpyruvate [cytosol] → Maltose 6-phosphate [cytosol] + Pyruvate [cytosol]. maltose transport via PEP:Pyr PTS, no gene assigned.
- D-Mannose [extracellular space] + Phosphoenolpyruvate [cytosol] → D-Mannose 6-phosphate [cytosol] + Pyruvate [cytosol]. D-mannose transport via PEP:Pyr PTS, no gene assigned.
- ATP [cytosol] + Water [cytosol] + L-methionyl-L-alanine [extracellular space] → ADP [cytosol] + proton [cytosol] + L-methionyl-L-alanine [cytosol] + hydrogenphosphate [cytosol]. L-methionyl-L-alanine transport via ABC system, no gene assigned.
- ATP [cytosol] + Water [cytosol] + D-Methionine [extracellular space] → ADP [cytosol] + proton [cytosol] + D-Methionine [cytosol] + hydrogenphosphate [cytosol]. D-methionine transport via ABC system, no gene assigned.
- ATP [cytosol] + Water [cytosol] + L-Methionine Sulfoxide [extracellular space] → ADP [cytosol] + proton [cytosol] + L-Methionine Sulfoxide [cytosol] + hydrogenphosphate [cytosol]. L-methionine S-oxide transport via ABC system, no gene assigned.
- ATP [cytosol] + Water [cytosol] + L-methionine-R-sulfoxide [extracellular space] → ADP [cytosol] + proton [cytosol] + L-methionine-R-sulfoxide [cytosol] + hydrogenphosphate [cytosol]. L-methionine R-oxide transport via ABC system, no gene assigned.
- ATP [cytosol] + Water [cytosol] + L-methionine [extracellular space] → ADP [cytosol] + proton [cytosol] + L-methionine [cytosol] + hydrogenphosphate [cytosol]. L-methionine transport via ABC system, no gene assigned.
- ATP [cytosol] + Water [cytosol] + magnesium [extracellular space] → ADP [cytosol] + proton [cytosol] + magnesium [cytosol] + hydrogenphosphate [cytosol]. magnesium transport via ABC system (EC 3.6.3.2), no gene assigned.
- Menaquinone 7 [extracellular space] → Menaquinone 7 [cytosol]. Menaquinone secretion (menaquinone 7), no gene assigned.
- Menaquinone 8 [cytosol] ⇌ Menaquinone 8 [extracellular space]. Menaquinone Secretion/ Uptake (Menaquinone 8), no gene assigned.
- D-Mannitol [extracellular space] + Phosphoenolpyruvate [cytosol] → D-Mannitol 1-phosphate [cytosol] + Pyruvate [cytosol]. mannitol transport via PEP:Pyr PTS, no gene assigned.
- ATP [cytosol] + Water [cytosol] + Mn2+ [extracellular space] → ADP [cytosol] + proton [cytosol] + Mn2+ [cytosol] + hydrogenphosphate [cytosol]. manganese transport via ABC system (EC 3.6.3.35), no gene assigned.
- proton [extracellular space] + Mn2+ [extracellular space] → proton [cytosol] + Mn2+ [cytosol]. manganese transport in via proton symport, no gene assigned.
- proton [cytosol] + Nicotinate [cytosol] ⇌ proton [extracellular space] + Nicotinate [extracellular space]. Nicotinic acid transport by proton symport reversible, no gene assigned.
- proton [extracellular space] + Sodium [cytosol] ⇌ proton [cytosol] + Sodium [extracellular space]. Sodium Proton Antiporter (H:Na Is 1:1), no gene assigned.
- Ammonium [extracellular space] ⇌ Ammonium [cytosol]. Transport of Ammonium ion, no gene assigned.
- O2 [extracellular space] ⇌ O2 [cytosol]. O2 Transport (Diffusion), no gene assigned.
- O2 [extracellular space] → O2 [cytosol]. O2 transport in via diffusion, no gene assigned.
- proton [extracellular space] + octadecanoate (n-C18:0) [extracellular space] → proton [cytosol] + octadecanoate (n-C18:0) [cytosol]. Octadecanoate transport via proton symport, no gene assigned.
- proton [extracellular space] + L-phenylalanine [extracellular space] ⇌ proton [cytosol] + L-phenylalanine [cytosol]. L-phenylalanine reversible transport via proton symport, no gene assigned.
- ATP [cytosol] + Water [cytosol] + hydrogenphosphate [extracellular space] → ADP [cytosol] + proton [cytosol] + 2 hydrogenphosphate [cytosol]. phosphate transport via ABC system (EC 3.6.3.27), no gene assigned.
- proton [extracellular space] + hydrogenphosphate [extracellular space] ⇌ proton [cytosol] + hydrogenphosphate [cytosol]. Transport of Orthophosphate, no gene assigned.
- ATP [cytosol] + Water [cytosol] + (R)-Pantothenate [extracellular space] → ADP [cytosol] + proton [cytosol] + hydrogenphosphate [cytosol] + (R)-Pantothenate [cytosol]. Pantothenate transport via ECF transporter, no gene assigned.
- proton [cytosol] + Diphosphate [cytosol] → proton [extracellular space] + Diphosphate [extracellular space]. Diphosphate export via proton symport, no gene assigned.
- ATP [cytosol] + Water [cytosol] + L-proline [extracellular space] → ADP [cytosol] + proton [cytosol] + hydrogenphosphate [cytosol] + L-proline [cytosol]. L-proline transport via ABC system, no gene assigned.
- proton [extracellular space] + L-proline [extracellular space] ⇌ proton [cytosol] + L-proline [cytosol]. L-Proline Reversible Transport via Proton Symport, no gene assigned.
- ATP [cytosol] + Water [cytosol] + Putrescine [extracellular space] → ADP [cytosol] + proton [cytosol] + hydrogenphosphate [cytosol] + Putrescine [cytosol]. Putrescine-ABC transport (EC 3.6.3.31), no gene assigned.
- proton [extracellular space] + Putrescine [extracellular space] → proton [cytosol] + Putrescine [cytosol]. putrescine transport in via proton symport, no gene assigned.
- ATP [cytosol] + Water [cytosol] + Pyridoxamine [extracellular space] → ADP [cytosol] + proton [cytosol] + hydrogenphosphate [cytosol] + Pyridoxamine [cytosol]. Pyridoxamine transport via ECF transporter, no gene assigned.
- ATP [cytosol] + Water [cytosol] + Pyridoxine [extracellular space] → ADP [cytosol] + proton [cytosol] + hydrogenphosphate [cytosol] + Pyridoxine [cytosol]. Pyridoxine transport via ECF transporter, no gene assigned.
- ATP [cytosol] + Water [cytosol] + Pyridoxal [extracellular space] → ADP [cytosol] + proton [cytosol] + hydrogenphosphate [cytosol] + Pyridoxal [cytosol]. Pyridoxal transport via ECF transporter, no gene assigned.
- ATP [cytosol] + Water [cytosol] + Ubiquinone-8 [extracellular space] → ADP [cytosol] + proton [cytosol] + hydrogenphosphate [cytosol] + Ubiquinone-8 [cytosol]. Ubiquinone-8 uptake via ABC transporter, no gene assigned.
- proton [extracellular space] + Riboflavin [extracellular space] ⇌ proton [cytosol] + Riboflavin [cytosol]. riboflavin transport in via proton symport reversible, no gene assigned.
- ATP [cytosol] + Water [cytosol] + Riboflavin [extracellular space] → ADP [cytosol] + proton [cytosol] + hydrogenphosphate [cytosol] + Riboflavin [cytosol]. Riboflavin Transport (ATP Dependent), no gene assigned.
- Phosphoenolpyruvate [cytosol] + Salicin [extracellular space] → Pyruvate [cytosol] + Salicin 6-phosphate [cytosol]. salicin transport via PEP:Pyr PTS, no gene assigned.
- Phosphoenolpyruvate [cytosol] + D-glucitol [extracellular space] → Pyruvate [cytosol] + D-Sorbitol 6-phosphate [cytosol]. D sorbitol transport via PEPPyr PTS, no gene assigned.
- proton [extracellular space] + L-serine [extracellular space] ⇌ proton [cytosol] + L-serine [cytosol]. L-serine reversible transport via proton symport, no gene assigned.
- ATP [cytosol] + Water [cytosol] + Siroheme [extracellular space] → ADP [cytosol] + proton [cytosol] + hydrogenphosphate [cytosol] + Siroheme [cytosol]. Siroheme transport via ABC system, no gene assigned.
- proton [extracellular space] + sulfate [extracellular space] ⇌ proton [cytosol] + sulfate [cytosol]. sulfate transport in via proton symport, no gene assigned.
- ATP [cytosol] + Water [cytosol] + Spermidine [extracellular space] → ADP [cytosol] + proton [cytosol] + hydrogenphosphate [cytosol] + Spermidine [cytosol]. spermidine transport via ABC system (EC 3.6.3.31), no gene assigned.
- proton [extracellular space] + Succinate [extracellular space] ⇌ proton [cytosol] + Succinate [cytosol]. succinate transport via proton symport, no gene assigned.
- Phosphoenolpyruvate [cytosol] + Sucrose [extracellular space] → Pyruvate [cytosol] + Sucrose 6-phosphate [cytosol]. sucrose transport via PEP:Pyr PTS, no gene assigned.
- proton [extracellular space] + Thymidine [extracellular space] ⇌ proton [cytosol] + Thymidine [cytosol]. Thymidine Transport in via Proton Symport Reversible, no gene assigned.
- ATP [cytosol] + Water [cytosol] + Thiamin [extracellular space] → ADP [cytosol] + proton [cytosol] + hydrogenphosphate [cytosol] + Thiamin [cytosol]. thiamine transport via ABC system, no gene assigned.
- proton [cytosol] + Thiamin [extracellular space] ⇌ proton [extracellular space] + Thiamin [cytosol]. Thiamine Transport in via Proton Antiport, no gene assigned.
- proton [extracellular space] + L-threonine [extracellular space] ⇌ proton [cytosol] + L-threonine [cytosol]. L-threonine reversible transport via proton symport, no gene assigned.
- Phosphoenolpyruvate [cytosol] + Trehalose [extracellular space] → Pyruvate [cytosol] + alpha,alpha-Trehalose 6-phosphate [cytosol]. trehalose transport via PEP:Pyr PTS (EC 2.7.1.69), no gene assigned.
- proton [extracellular space] + L-tryptophan [extracellular space] ⇌ proton [cytosol] + L-tryptophan [cytosol]. L-tryptophan reversible transport via proton symport, no gene assigned.
- proton [extracellular space] + L-tyrosine [extracellular space] ⇌ proton [cytosol] + L-tyrosine [cytosol]. L-tyrosine reversible transport via proton symport, no gene assigned.
- proton [extracellular space] + uracil [extracellular space] → proton [cytosol] + uracil [cytosol]. uracil transport in via proton symport, no gene assigned.
- proton [extracellular space] + L-valine [extracellular space] ⇌ proton [cytosol] + L-valine [cytosol]. L-valine reversible transport via proton symport, no gene assigned.
- Sodium [extracellular space] + L-valine [extracellular space] → Sodium [cytosol] + L-valine [cytosol]. L-Valine Transport in via Sodium Symport, no gene assigned.
- proton [extracellular space] + Xanthine [extracellular space] → proton [cytosol] + Xanthine [cytosol]. xanthine transport in via proton symport, no gene assigned.
- proton [extracellular space] + Xanthine [extracellular space] ⇌ proton [cytosol] + Xanthine [cytosol]. xanthine transport in via proton symport, no gene assigned.
- Chloride [extracellular space] ⇌ Chloride [cytosol]. Major Facilitator(MFS) TCDB:2.A.1.14.6, no gene assigned.
- 4-Aminobenzoate [cytosol] ⇌ 4-Aminobenzoate [extracellular space]. 4-Aminobenzoate mitochondrial transport via diffusion, no gene assigned.
- 4-Aminobenzoate [extracellular space] + proton [extracellular space] → 4-Aminobenzoate [cytosol] + proton [cytosol]. 4-aminobenzoic acid transport via proton symport, no gene assigned.
- Co2+ [cytosol] ⇌ Co2+ [extracellular space]. cobalt transport in/out via permease (no H+), no gene assigned.
- ATP [cytosol] + Co2+ [extracellular space] + Water [cytosol] → ADP [cytosol] + Co2+ [cytosol] + proton [cytosol] + hydrogenphosphate [cytosol]. Cobalt transport via ABC system, no gene assigned.
- ATP [cytosol] + Cu2+ [extracellular space] + Water [cytosol] → ADP [cytosol] + Cu2+ [cytosol] + proton [cytosol] + hydrogenphosphate [cytosol]. Copper transport via ABC system (EC 3.6.3.4), no gene assigned.
- ATP [cytosol] + Cu2+ [cytosol] + Water [cytosol] → ADP [cytosol] + Cu2+ [extracellular space] + proton [cytosol] + hydrogenphosphate [cytosol]. Copper export via ATPase (EC 3.6.3, 3.6.3.4), no gene assigned.
- ATP [cytosol] + Folate [cytosol] + Water [cytosol] → ADP [cytosol] + Folate [extracellular space] + proton [cytosol] + hydrogenphosphate [cytosol]. Folate Transport by ABCa11, no gene assigned.
- Folate [extracellular space] + proton [extracellular space] ⇌ Folate [cytosol] + proton [cytosol]. Folate transport via proton simport, no gene assigned.
- L-histidine [cytosol] ⇌ L-histidine [extracellular space]. Transport of L-Histidine by Y+ Transporter, no gene assigned.
- proton [extracellular space] + L-histidine [extracellular space] → proton [cytosol] + L-histidine [cytosol]. L histidine transport in via proton symport, no gene assigned.